halo_metacycmodel_80 (Halo-GEM): norspermidine biosynthesis
Organism: an organism that the file does not name
3 reactions and 3 genes.

1. aspartate kinase;aspartokinase (ASPARTATEKIN-RXN), EC 2.7.2.4
   ATP + L-aspartate → ADP + L-aspartyl-4-phosphate  (system)
   Genes: g2700

2. aspartate semialdehyde dehydrogenase;aspartate-beta-semialdehyde dehydrogenase;aspartate-semialdehyde dehydrogenase (ASPARTATE-SEMIALDEHYDE-DEHYDROGENASE-RXN), EC 1.2.1.11
   L-aspartate 4-semialdehyde + NADP+ + phosphate ⇌ L-aspartyl-4-phosphate + NADPH + H+  (system)
   Genes: g3632

3. diaminobutyrate aminotransferase;L-2,4-diaminobutyrate:2-ketoglutarate 4-aminotransferase;diaminobutyrate--2-oxoglutarate transaminase;diaminobutyratemdash2-oxoglutarate transaminase;diaminobutyrate-2-oxoglutarate transaminase;L-2,4-diaminobutyrate aminotransferase (R101-RXN), EC 2.6.1.76
   2-oxoglutarate + L-2,4-diaminobutanoate ⇌ L-glutamate + L-aspartate 4-semialdehyde  (system)
   Genes: g3873